Transport in an organism or community that the file does not name (part 2 of 5)
Subsystem of temp_beforeGIMME (diCenzo-Lab/011_2023_Soybean_FBA), a genome-scale metabolic model of an organism or community that the file does not name. It holds 891 reactions and 173 genes.
The model file names no subsystems; reactions are grouped by the subsystem or pathway that their identifiers have in BiGG, VMH, KEGG or MetaCyc, so a group may be only a fragment of its pathway.

- 0.25 Root_ATP [cytosol] + Root_DELTA3-ISOPENTENYL-PP [compartment p] => 0.25 Root_ADP [cytosol] + Root_DELTA3-ISOPENTENYL-PP [cytosol] + 0.25 Root_PROTON [cytosol] + 0.25 Root_Pi [cytosol]. Root_R_DELTA3-ISOPENTENYL-PP_pc, no gene assigned.
- 0.25 Root_ATP [cytosol] + Root_DI-H-OROTATE [cytosol] => 0.25 Root_ADP [cytosol] + Root_DI-H-OROTATE [compartment p] + 0.25 Root_PROTON [cytosol] + 0.25 Root_Pi [cytosol]. Root_R_DI-H-OROTATE_cp, no gene assigned.
- 0.25 Root_ATP [cytosol] + Root_DI-H-OROTATE [compartment p] => 0.25 Root_ADP [cytosol] + Root_DI-H-OROTATE [cytosol] + 0.25 Root_PROTON [cytosol] + 0.25 Root_Pi [cytosol]. Root_R_DI-H-OROTATE_pc, no gene assigned.
- 0.25 Root_ATP [cytosol] + Root_DUMP [cytosol] => 0.25 Root_ADP [cytosol] + Root_DUMP [mitochondrion] + 0.25 Root_PROTON [cytosol] + 0.25 Root_Pi [cytosol]. Root_R_DUMP_cm, no gene assigned.
- 0.25 Root_ATP [cytosol] + Root_DUMP [mitochondrion] => 0.25 Root_ADP [cytosol] + Root_DUMP [cytosol] + 0.25 Root_PROTON [cytosol] + 0.25 Root_Pi [cytosol]. Root_R_DUMP_mc, no gene assigned.
- 0.25 Root_ATP [cytosol] + Root_FORMATE [cytosol] => 0.25 Root_ADP [cytosol] + Root_FORMATE [compartment p] + 0.25 Root_PROTON [cytosol] + 0.25 Root_Pi [cytosol]. Root_R_FORMATE_cp, no gene assigned.
- 0.25 Root_ATP [cytosol] + Root_FORMATE [compartment p] => 0.25 Root_ADP [cytosol] + Root_FORMATE [cytosol] + 0.25 Root_PROTON [cytosol] + 0.25 Root_Pi [cytosol]. Root_R_FORMATE_pc, no gene assigned.
- 0.25 Root_ATP [cytosol] + Root_FUM [cytosol] => 0.25 Root_ADP [cytosol] + Root_FUM [compartment p] + 0.25 Root_PROTON [cytosol] + 0.25 Root_Pi [cytosol]. Root_R_FUM_cp, no gene assigned.
- 0.25 Root_ATP [cytosol] + Root_FUM [compartment p] => 0.25 Root_ADP [cytosol] + Root_FUM [cytosol] + 0.25 Root_PROTON [cytosol] + 0.25 Root_Pi [cytosol]. Root_R_FUM_pc, no gene assigned.
- 0.25 Root_ATP [cytosol] + Root_GLYCERATE [cytosol] => 0.25 Root_ADP [cytosol] + Root_GLYCERATE [compartment p] + 0.25 Root_PROTON [cytosol] + 0.25 Root_Pi [cytosol]. Root_R_GLYCERATE_cp, no gene assigned.
- 0.25 Root_ATP [cytosol] + Root_GLYCERATE [compartment p] => 0.25 Root_ADP [cytosol] + Root_GLYCERATE [cytosol] + 0.25 Root_PROTON [cytosol] + 0.25 Root_Pi [cytosol]. Root_R_GLYCERATE_pc, no gene assigned.
- 0.25 Root_ATP [cytosol] + Root_GLYOX [cytosol] => 0.25 Root_ADP [cytosol] + Root_GLYOX [compartment p] + 0.25 Root_PROTON [cytosol] + 0.25 Root_Pi [cytosol]. Root_R_GLYOX_cp, no gene assigned.
- 0.25 Root_ATP [cytosol] + Root_GLYOX [compartment p] => 0.25 Root_ADP [cytosol] + Root_GLYOX [cytosol] + 0.25 Root_PROTON [cytosol] + 0.25 Root_Pi [cytosol]. Root_R_GLYOX_pc, no gene assigned.
- 0.25 Root_ATP [cytosol] + Root_GLYOX [cytosol] => 0.25 Root_ADP [cytosol] + Root_GLYOX [compartment x] + 0.25 Root_PROTON [cytosol] + 0.25 Root_Pi [cytosol]. Root_R_GLYOX_cx, no gene assigned.
- 0.25 Root_ATP [cytosol] + Root_GLYOX [compartment x] => 0.25 Root_ADP [cytosol] + Root_GLYOX [cytosol] + 0.25 Root_PROTON [cytosol] + 0.25 Root_Pi [cytosol]. Root_R_GLYOX_xc, no gene assigned.
- Root_ASCORBATE [mitochondrion] + Root_CPD-330 [cytosol] <=> Root_ASCORBATE [cytosol] + Root_CPD-330 [mitochondrion]. Root_R_ASCORBATE_CPD-330_mc, no gene assigned.
- Root_CARBON-DIOXIDE [mitochondrion] <=> Root_CARBON-DIOXIDE [cytosol]. Root_R_CO2_mc, no gene assigned.
- Root_CARBON-DIOXIDE [compartment p] <=> Root_CARBON-DIOXIDE [cytosol]. Root_R_CO2_pc, no gene assigned.
- Root_CARBON-DIOXIDE [compartment x] <=> Root_CARBON-DIOXIDE [cytosol]. Root_R_CO2_xc, no gene assigned.
- Root_CO-A [cytosol] + Root_GLUTACONYL-COA [mitochondrion] <=> Root_CO-A [mitochondrion] + Root_GLUTACONYL-COA [cytosol]. Root_R_GLUTACONYL-COA_CO-A_mc, no gene assigned.
- Root_CO-A [cytosol] + Root_GLUTACONYL-COA [compartment x] <=> Root_CO-A [compartment x] + Root_GLUTACONYL-COA [cytosol]. Root_R_GLUTACONYL-COA_CO-A_xc, no gene assigned.
- Root_WATER [compartment x] <=> Root_WATER [cytosol]. Root_R_H2O_xc, no gene assigned.
- Root_OXYGEN-MOLECULE [mitochondrion] <=> Root_OXYGEN-MOLECULE [cytosol]. Root_R_O2_mc, no gene assigned.
- Root_OXYGEN-MOLECULE [compartment p] <=> Root_OXYGEN-MOLECULE [cytosol]. Root_R_O2_pc, no gene assigned.
- Root_OXYGEN-MOLECULE [compartment x] <=> Root_OXYGEN-MOLECULE [cytosol]. Root_R_O2_xc, no gene assigned.
- Root_ADENOSYL-HOMO-CYS [cytosol] + Root_S-ADENOSYLMETHIONINE [compartment p] <=> Root_ADENOSYL-HOMO-CYS [compartment p] + Root_S-ADENOSYLMETHIONINE [cytosol]. Root_R_SAM_SHAC_pc, no gene assigned.
- Root_Ubiquinols [cytosol] + Root_Ubiquinones [mitochondrion] <=> Root_Ubiquinols [mitochondrion] + Root_Ubiquinones [cytosol]. Root_R_UBIQUINONE_UBIQUINOL_mc, no gene assigned.
- Nodule_2-KETOGLUTARATE [mitochondrion] + Nodule_2K-ADIPATE [cytosol] <=> Nodule_2-KETOGLUTARATE [cytosol] + Nodule_2K-ADIPATE [mitochondrion]. Nodule_R_2KG-2K-ADIPATE_mc, no gene assigned.
- Nodule_2-KETOGLUTARATE [mitochondrion] + Nodule_CIS-ACONITATE [cytosol] + Nodule_MNXM1 [cytosol] <=> Nodule_2-KETOGLUTARATE [cytosol] + Nodule_CIS-ACONITATE [mitochondrion] + Nodule_MNXM1 [mitochondrion]. Nodule_R_2KG_ACONITATE_mc, no gene assigned.
- Nodule_2-KETOGLUTARATE [mitochondrion] + Nodule_MNXM131 [cytosol] + Nodule_MNXM1 [cytosol] <=> Nodule_2-KETOGLUTARATE [cytosol] + Nodule_MNXM131 [mitochondrion] + Nodule_MNXM1 [mitochondrion]. Nodule_R_2KG_CIT_mc, no gene assigned.
- Nodule_2-KETOGLUTARATE [mitochondrion] + Nodule_MNXM1 [cytosol] + Nodule_THREO-DS-ISO-CITRATE [cytosol] <=> Nodule_2-KETOGLUTARATE [cytosol] + Nodule_MNXM1 [mitochondrion] + Nodule_THREO-DS-ISO-CITRATE [mitochondrion]. Nodule_R_2KG_ISOCITRATE_mc, no gene assigned.
- Nodule_2-KETOGLUTARATE [mitochondrion] + Nodule_MNXM98 [cytosol] <=> Nodule_2-KETOGLUTARATE [cytosol] + Nodule_MNXM98 [mitochondrion]. Nodule_R_2KG_MAL_mc, no gene assigned.
- Nodule_2-KETOGLUTARATE [compartment p] + Nodule_MNXM98 [cytosol] <=> Nodule_2-KETOGLUTARATE [cytosol] + Nodule_MNXM98 [compartment p]. Nodule_R_2KG_MAL_pc, no gene assigned.
- Nodule_2-KETOGLUTARATE [mitochondrion] + Nodule_OXALACETIC_ACID [cytosol] <=> Nodule_2-KETOGLUTARATE [cytosol] + Nodule_OXALACETIC_ACID [mitochondrion]. Nodule_R_2KG_OAA_mc, no gene assigned.
- Nodule_2-KETOGLUTARATE [mitochondrion] + Nodule_MNXM25 [cytosol] <=> Nodule_2-KETOGLUTARATE [cytosol] + Nodule_MNXM25 [mitochondrion]. Nodule_R_2KG_SUC_mc, no gene assigned.
- Nodule_2-KETOGLUTARATE [cytosol] + 0.25 Nodule_ATP [cytosol] => Nodule_2-KETOGLUTARATE [compartment x] + 0.25 Nodule_ADP [cytosol] + 0.25 Nodule_MNXM1 [cytosol] + 0.25 Nodule_MNXM9 [cytosol]. Nodule_R_2-KETOGLUTARATE_cx, no gene assigned.
- Nodule_2-KETOGLUTARATE [compartment x] + 0.25 Nodule_ATP [cytosol] => Nodule_2-KETOGLUTARATE [cytosol] + 0.25 Nodule_ADP [cytosol] + 0.25 Nodule_MNXM1 [cytosol] + 0.25 Nodule_MNXM9 [cytosol]. Nodule_R_2-KETOGLUTARATE_xc, no gene assigned.
- Nodule_ADP [cytosol] + Nodule_ATP [compartment p] + Nodule_MNXM9 [cytosol] <=> Nodule_ADP [compartment p] + Nodule_ATP [cytosol] + Nodule_MNXM9 [compartment p]. Nodule_R_ATP_ADP_Pi_pc, no gene assigned.
- Nodule_ADP [compartment p] + 0.25 Nodule_ATP [cytosol] => 1.25 Nodule_ADP [cytosol] + 0.25 Nodule_MNXM1 [cytosol] + 0.25 Nodule_MNXM9 [cytosol]. Nodule_R_ADP_pc, no gene assigned.
- Nodule_ADP [cytosol] + Nodule_ATP [mitochondrion] <=> Nodule_ADP [mitochondrion] + Nodule_ATP [cytosol]. Nodule_R_ATP_ADP_mc, no gene assigned.
- Nodule_AMP [compartment x] + Nodule_ATP [cytosol] <=> Nodule_AMP [cytosol] + Nodule_ATP [compartment x]. Nodule_R_AMP_ATP_xc, no gene assigned.
- Nodule_AMP [cytosol] + Nodule_ATP [mitochondrion] <=> Nodule_AMP [mitochondrion] + Nodule_ATP [cytosol]. Nodule_R_ATP_AMP_mc, no gene assigned.
- Nodule_ARACHIDIC_ACID [cytosol] + Nodule_ATP [cytosol] + Nodule_MNXM2 [cytosol] => Nodule_ADP [cytosol] + Nodule_ARACHIDIC_ACID [compartment x] + Nodule_MNXM1 [cytosol] + Nodule_MNXM9 [cytosol]. Nodule_R_ARACHIDIC_ACID_xc, no gene assigned.
- Nodule_ADP [cytosol] + Nodule_ATP [compartment x] <=> Nodule_ADP [compartment x] + Nodule_ATP [cytosol]. Nodule_R_ATP_ADP_xc, no gene assigned.
- Nodule_ATP [cytosol] + Nodule_CPD-7836 [cytosol] + Nodule_MNXM2 [cytosol] => Nodule_ADP [cytosol] + Nodule_CPD-7836 [compartment x] + Nodule_MNXM1 [cytosol] + Nodule_MNXM9 [cytosol]. Nodule_R_CPD-7836_xc, no gene assigned.
- 0.75 Nodule_ADP [cytosol] + 0.25 Nodule_ATP [cytosol] => Nodule_ADP [compartment p] + 0.25 Nodule_MNXM1 [cytosol] + 0.25 Nodule_MNXM9 [cytosol]. Nodule_R_ADP_cp, no gene assigned.
- Nodule_CIS-ACONITATE [cytosol] + Nodule_MNXM1 [cytosol] + Nodule_MNXM98 [mitochondrion] <=> Nodule_CIS-ACONITATE [mitochondrion] + Nodule_MNXM1 [mitochondrion] + Nodule_MNXM98 [cytosol]. Nodule_R_MAL_ACONITATE_mc, no gene assigned.
- Nodule_CIS-ACONITATE [cytosol] + Nodule_MNXM131 [mitochondrion] <=> Nodule_CIS-ACONITATE [mitochondrion] + Nodule_MNXM131 [cytosol]. Nodule_R_CIT_ACONITATE_mc, no gene assigned.
- Nodule_CIS-ACONITATE [cytosol] + Nodule_THREO-DS-ISO-CITRATE [mitochondrion] <=> Nodule_CIS-ACONITATE [mitochondrion] + Nodule_THREO-DS-ISO-CITRATE [cytosol]. Nodule_R_ISOCITRATE_ACONITATE_mc, no gene assigned.
- Nodule_CIS-ACONITATE [cytosol] + Nodule_MNXM1 [cytosol] + Nodule_OXALACETIC_ACID [mitochondrion] <=> Nodule_CIS-ACONITATE [mitochondrion] + Nodule_MNXM1 [mitochondrion] + Nodule_OXALACETIC_ACID [cytosol]. Nodule_R_OAA_ACONITATE_mc, no gene assigned.
- Nodule_CIS-ACONITATE [cytosol] + Nodule_MNXM1 [cytosol] + Nodule_MNXM25 [mitochondrion] <=> Nodule_CIS-ACONITATE [mitochondrion] + Nodule_MNXM1 [mitochondrion] + Nodule_MNXM25 [cytosol]. Nodule_R_SUC_ACONITATE_mc, no gene assigned.
- Nodule_MNXM131 [cytosol] + Nodule_MNXM1 [cytosol] + Nodule_MNXM98 [mitochondrion] <=> Nodule_MNXM131 [mitochondrion] + Nodule_MNXM1 [mitochondrion] + Nodule_MNXM98 [cytosol]. Nodule_R_MAL_CIT_mc, no gene assigned.
- Nodule_MNXM131 [mitochondrion] + Nodule_THREO-DS-ISO-CITRATE [cytosol] <=> Nodule_MNXM131 [cytosol] + Nodule_THREO-DS-ISO-CITRATE [mitochondrion]. Nodule_R_CIT_ISOCITRATE_mc, no gene assigned.
- Nodule_MNXM131 [cytosol] + Nodule_MNXM1 [cytosol] + Nodule_OXALACETIC_ACID [mitochondrion] <=> Nodule_MNXM131 [mitochondrion] + Nodule_MNXM1 [mitochondrion] + Nodule_OXALACETIC_ACID [cytosol]. Nodule_R_OAA_CIT_mc, no gene assigned.
- Nodule_MNXM131 [cytosol] + Nodule_MNXM1 [cytosol] + Nodule_MNXM25 [mitochondrion] <=> Nodule_MNXM131 [mitochondrion] + Nodule_MNXM1 [mitochondrion] + Nodule_MNXM25 [cytosol]. Nodule_R_SUC_CIT_mc, no gene assigned.
- Nodule_MNXM1 [cytosol] + Nodule_MNXM98 [mitochondrion] + Nodule_THREO-DS-ISO-CITRATE [cytosol] <=> Nodule_MNXM1 [mitochondrion] + Nodule_MNXM98 [cytosol] + Nodule_THREO-DS-ISO-CITRATE [mitochondrion]. Nodule_R_MAL_ISOCITRATE_mc, no gene assigned.
- Nodule_MNXM1 [cytosol] + Nodule_OXALACETIC_ACID [mitochondrion] + Nodule_THREO-DS-ISO-CITRATE [cytosol] <=> Nodule_MNXM1 [mitochondrion] + Nodule_OXALACETIC_ACID [cytosol] + Nodule_THREO-DS-ISO-CITRATE [mitochondrion]. Nodule_R_OAA_ISOCITRATE_mc, no gene assigned.
- Nodule_MNXM1 [mitochondrion] + Nodule_MNXM23 [mitochondrion] <=> Nodule_MNXM23 [cytosol] + Nodule_Pumped-PROTON [mitochondrion]. Nodule_R_PYRUVATE_H+_mc, no gene assigned.
- 0.25 Nodule_ATP [cytosol] + Nodule_MNXM23 [cytosol] => 0.25 Nodule_ADP [cytosol] + 0.25 Nodule_MNXM1 [cytosol] + Nodule_MNXM23 [compartment p] + 0.25 Nodule_MNXM9 [cytosol]. Nodule_R_PYRUVATE_cp, no gene assigned.
- Nodule_MNXM1 [compartment p] + Nodule_MNXM9 [compartment p] <=> Nodule_MNXM1 [cytosol] + Nodule_MNXM9 [cytosol]. Nodule_R_Pi_H+_pc, no gene assigned.
- Nodule_MNXM1 [cytosol] + Nodule_MNXM25 [mitochondrion] + Nodule_THREO-DS-ISO-CITRATE [cytosol] <=> Nodule_MNXM1 [mitochondrion] + Nodule_MNXM25 [cytosol] + Nodule_THREO-DS-ISO-CITRATE [mitochondrion]. Nodule_R_SUC_ISOCITRATE_mc, no gene assigned.
- 0.25 Nodule_ATP [cytosol] + Nodule_MNXM1 [mitochondrion] => 0.25 Nodule_ADP [cytosol] + 1.25 Nodule_MNXM1 [cytosol] + 0.25 Nodule_MNXM9 [cytosol]. Nodule_R_PROTON_mc, no gene assigned.
- 0.25 Nodule_ATP [cytosol] + 0.75 Nodule_MNXM1 [cytosol] => 0.25 Nodule_ADP [cytosol] + Nodule_MNXM1 [mitochondrion] + 0.25 Nodule_MNXM9 [cytosol]. Nodule_R_PROTON_cm, no gene assigned.
- Nodule_MNXM126 [compartment p] + Nodule_MNXM9 [cytosol] <=> Nodule_MNXM126 [cytosol] + Nodule_MNXM9 [compartment p]. Nodule_R_3PGA_Pi_pc, no gene assigned.
- Nodule_DIHYDROXY-ACETONE-PHOSPHATE [compartment p] + Nodule_MNXM126 [cytosol] <=> Nodule_DIHYDROXY-ACETONE-PHOSPHATE [cytosol] + Nodule_MNXM126 [compartment p]. Nodule_R_DHAP_3PGA_pc, no gene assigned.
- Nodule_DIHYDROXY-ACETONE-PHOSPHATE [compartment p] + Nodule_MNXM9 [cytosol] <=> Nodule_DIHYDROXY-ACETONE-PHOSPHATE [cytosol] + Nodule_MNXM9 [compartment p]. Nodule_R_DHAP_Pi_pc, no gene assigned.
- Nodule_GLC-6-P [compartment p] + Nodule_MNXM9 [cytosol] <=> Nodule_GLC-6-P [cytosol] + Nodule_MNXM9 [compartment p]. Nodule_R_G6P_Pi_pc, no gene assigned.
- Nodule_GAP [compartment p] + Nodule_MNXM9 [cytosol] <=> Nodule_GAP [cytosol] + Nodule_MNXM9 [compartment p]. Nodule_R_GAP_Pi_pc, no gene assigned.
- Nodule_GAP [compartment p] + Nodule_MNXM126 [cytosol] <=> Nodule_GAP [cytosol] + Nodule_MNXM126 [compartment p]. Nodule_R_GAP_3PGA_pc, no gene assigned.
- Nodule_MNXM73 [compartment p] + Nodule_MNXM9 [cytosol] <=> Nodule_MNXM73 [cytosol] + Nodule_MNXM9 [compartment p]. Nodule_R_PEP_Pi_pc, no gene assigned.
- Nodule_MNXM9 [cytosol] + Nodule_XYLULOSE-5-PHOSPHATE [compartment p] <=> Nodule_MNXM9 [compartment p] + Nodule_XYLULOSE-5-PHOSPHATE [cytosol]. Nodule_R_X5P_Pi_pc, no gene assigned.
- Nodule_MNXM98 [mitochondrion] + Nodule_MNXM9 [cytosol] <=> Nodule_MNXM98 [cytosol] + Nodule_MNXM9 [mitochondrion]. Nodule_R_MAL_Pi_mc, no gene assigned.
- Nodule_MNXM89557 [compartment p] + Nodule_MNXM98 [cytosol] <=> Nodule_MNXM89557 [cytosol] + Nodule_MNXM98 [compartment p]. Nodule_R_GLT_MAL_pc, no gene assigned.
- Nodule_MNXM37 [mitochondrion] + Nodule_MNXM89557 [cytosol] <=> Nodule_MNXM37 [cytosol] + Nodule_MNXM89557 [mitochondrion]. Nodule_R_GLN_GLU_mc, no gene assigned.
- Nodule_MNXM37 [compartment p] + Nodule_MNXM89557 [cytosol] <=> Nodule_MNXM37 [cytosol] + Nodule_MNXM89557 [compartment p]. Nodule_R_GLN_GLU_pc, no gene assigned.
- Nodule_MNXM42 [mitochondrion] + Nodule_MNXM89557 [cytosol] <=> Nodule_MNXM42 [cytosol] + Nodule_MNXM89557 [mitochondrion]. Nodule_R_L-ASPARTATE_GLU_mc, no gene assigned.
- 0.25 Nodule_ATP [cytosol] + Nodule_MNXM42 [cytosol] => 0.25 Nodule_ADP [cytosol] + 0.25 Nodule_MNXM1 [cytosol] + Nodule_MNXM42 [compartment p] + 0.25 Nodule_MNXM9 [cytosol]. Nodule_R_L-ASPARTATE_cp, no gene assigned.
- 0.25 Nodule_ATP [cytosol] + 0.75 Nodule_MNXM1 [cytosol] => 0.25 Nodule_ADP [cytosol] + Nodule_MNXM1 [compartment p] + 0.25 Nodule_MNXM9 [cytosol]. Nodule_R_PROTON_cp, no gene assigned.
- 0.25 Nodule_ATP [cytosol] + Nodule_MNXM1 [compartment p] => 0.25 Nodule_ADP [cytosol] + 1.25 Nodule_MNXM1 [cytosol] + 0.25 Nodule_MNXM9 [cytosol]. Nodule_R_PROTON_pc, no gene assigned.
- 0.25 Nodule_ATP [cytosol] + 0.75 Nodule_MNXM1 [cytosol] => 0.25 Nodule_ADP [cytosol] + Nodule_MNXM1 [compartment x] + 0.25 Nodule_MNXM9 [cytosol]. Nodule_R_PROTON_cx, no gene assigned.
- 0.25 Nodule_ATP [cytosol] + Nodule_MNXM1 [compartment x] => 0.25 Nodule_ADP [cytosol] + 1.25 Nodule_MNXM1 [cytosol] + 0.25 Nodule_MNXM9 [cytosol]. Nodule_R_PROTON_xc, no gene assigned.
- Nodule_MNXM9 [cytosol] + Nodule_OXALACETIC_ACID [mitochondrion] <=> Nodule_MNXM9 [mitochondrion] + Nodule_OXALACETIC_ACID [cytosol]. Nodule_R_OAA_Pi_mc, no gene assigned.
- Nodule_MNXM25 [mitochondrion] + Nodule_MNXM9 [cytosol] <=> Nodule_MNXM25 [cytosol] + Nodule_MNXM9 [mitochondrion]. Nodule_R_SUC_Pi_mc, no gene assigned.
- Nodule_MNXM25 [cytosol] + Nodule_MNXM98 [mitochondrion] <=> Nodule_MNXM25 [mitochondrion] + Nodule_MNXM98 [cytosol]. Nodule_R_MAL_SUC_mc, no gene assigned.
- Nodule_MNXM25 [cytosol] + Nodule_OXALACETIC_ACID [mitochondrion] <=> Nodule_MNXM25 [mitochondrion] + Nodule_OXALACETIC_ACID [cytosol]. Nodule_R_OAA_SUC_mc, no gene assigned.
- Nodule_MNXM25 [mitochondrion] + Nodule_MNXM93 [cytosol] <=> Nodule_MNXM25 [cytosol] + Nodule_MNXM93 [mitochondrion]. Nodule_R_SUC_FUM_mc, no gene assigned.
- Nodule_MNXM25 [mitochondrion] + Nodule_MNXM58 [cytosol] <=> Nodule_MNXM25 [cytosol] + Nodule_MNXM58 [mitochondrion]. Nodule_R_SUC_SO4_mc, no gene assigned.
- 0.25 Nodule_ATP [cytosol] + Nodule_MNXM25 [cytosol] => 0.25 Nodule_ADP [cytosol] + 0.25 Nodule_MNXM1 [cytosol] + Nodule_MNXM25 [compartment x] + 0.25 Nodule_MNXM9 [cytosol]. Nodule_R_SUC_cx, no gene assigned.
- 0.25 Nodule_ATP [cytosol] + Nodule_MNXM25 [compartment x] => 0.25 Nodule_ADP [cytosol] + 0.25 Nodule_MNXM1 [cytosol] + Nodule_MNXM25 [cytosol] + 0.25 Nodule_MNXM9 [cytosol]. Nodule_R_SUC_xc, no gene assigned.
- 0.25 Nodule_ATP [cytosol] + 0.75 Nodule_MNXM9 [cytosol] => 0.25 Nodule_ADP [cytosol] + 0.25 Nodule_MNXM1 [cytosol] + Nodule_MNXM9 [mitochondrion]. Nodule_R_Pi_H+_cm, no gene assigned.
- 0.25 Nodule_ATP [cytosol] + Nodule_MNXM9 [mitochondrion] => 0.25 Nodule_ADP [cytosol] + 0.25 Nodule_MNXM1 [cytosol] + 1.25 Nodule_MNXM9 [cytosol]. Nodule_R_Pi_H+_mc, no gene assigned.
- 0.25 Nodule_ATP [cytosol] + 0.75 Nodule_MNXM9 [cytosol] => 0.25 Nodule_ADP [cytosol] + 0.25 Nodule_MNXM1 [cytosol] + Nodule_MNXM9 [compartment x]. Nodule_R_Pi_cx, no gene assigned.
- 0.25 Nodule_ATP [cytosol] + Nodule_MNXM9 [compartment x] => 0.25 Nodule_ADP [cytosol] + 0.25 Nodule_MNXM1 [cytosol] + 1.25 Nodule_MNXM9 [cytosol]. Nodule_R_Pi_xc, no gene assigned.
- Nodule_MNXM58 [cytosol] + Nodule_MNXM98 [mitochondrion] <=> Nodule_MNXM58 [mitochondrion] + Nodule_MNXM98 [cytosol]. Nodule_R_MAL_SO4_mc, no gene assigned.
- Nodule_MNXM58 [cytosol] + Nodule_OXALACETIC_ACID [mitochondrion] <=> Nodule_MNXM58 [mitochondrion] + Nodule_OXALACETIC_ACID [cytosol]. Nodule_R_OAA_SO4_mc, no gene assigned.
- Nodule_MNXM98 [cytosol] + Nodule_OXALACETIC_ACID [mitochondrion] <=> Nodule_MNXM98 [mitochondrion] + Nodule_OXALACETIC_ACID [cytosol]. Nodule_R_OAA_MAL_mc, no gene assigned.
- Nodule_MNXM98 [cytosol] + Nodule_OXALACETIC_ACID [compartment p] <=> Nodule_MNXM98 [compartment p] + Nodule_OXALACETIC_ACID [cytosol]. Nodule_R_OAA_MAL_pc, no gene assigned.
- 0.25 Nodule_ATP [cytosol] + Nodule_OXALACETIC_ACID [cytosol] => 0.25 Nodule_ADP [cytosol] + 0.25 Nodule_MNXM1 [cytosol] + 0.25 Nodule_MNXM9 [cytosol] + Nodule_OXALACETIC_ACID [compartment x]. Nodule_R_OAA_cx, no gene assigned.
- 0.25 Nodule_ATP [cytosol] + Nodule_OXALACETIC_ACID [compartment x] => 0.25 Nodule_ADP [cytosol] + 0.25 Nodule_MNXM1 [cytosol] + 0.25 Nodule_MNXM9 [cytosol] + Nodule_OXALACETIC_ACID [cytosol]. Nodule_R_OAA_xc, no gene assigned.
- 0.25 Nodule_ATP [cytosol] + Nodule_MNXM98 [cytosol] => 0.25 Nodule_ADP [cytosol] + 0.25 Nodule_MNXM1 [cytosol] + Nodule_MNXM98 [compartment x] + 0.25 Nodule_MNXM9 [cytosol]. Nodule_R_MAL_cx, no gene assigned.
- 0.25 Nodule_ATP [cytosol] + Nodule_MNXM98 [compartment x] => 0.25 Nodule_ADP [cytosol] + 0.25 Nodule_MNXM1 [cytosol] + Nodule_MNXM98 [cytosol] + 0.25 Nodule_MNXM9 [cytosol]. Nodule_R_MAL_xc, no gene assigned.
- 0.25 Nodule_ATP [cytosol] + Nodule_MNXM42 [compartment p] => 0.25 Nodule_ADP [cytosol] + 0.25 Nodule_MNXM1 [cytosol] + Nodule_MNXM42 [cytosol] + 0.25 Nodule_MNXM9 [cytosol]. Nodule_R_L-ASPARTATE_pc, no gene assigned.
- 0.25 Nodule_ATP [cytosol] + Nodule_MNXM42 [cytosol] => 0.25 Nodule_ADP [cytosol] + 0.25 Nodule_MNXM1 [cytosol] + Nodule_MNXM42 [compartment x] + 0.25 Nodule_MNXM9 [cytosol]. Nodule_R_L-ASPARTATE_cx, no gene assigned.
- 0.25 Nodule_ATP [cytosol] + Nodule_MNXM42 [compartment x] => 0.25 Nodule_ADP [cytosol] + 0.25 Nodule_MNXM1 [cytosol] + Nodule_MNXM42 [cytosol] + 0.25 Nodule_MNXM9 [cytosol]. Nodule_R_L-ASPARTATE_xc, no gene assigned.
- Nodule_MNXM114 [mitochondrion] + Nodule_MNXM89557 [cytosol] <=> Nodule_MNXM114 [cytosol] + Nodule_MNXM89557 [mitochondrion]. Nodule_R_PRO_GLU_mc, no gene assigned.
- 0.25 Nodule_ATP [cytosol] + Nodule_MNXM114 [cytosol] => 0.25 Nodule_ADP [cytosol] + Nodule_MNXM114 [mitochondrion] + 0.25 Nodule_MNXM1 [cytosol] + 0.25 Nodule_MNXM9 [cytosol]. Nodule_R_PRO_cm, no gene assigned.
- 0.25 Nodule_ATP [cytosol] + Nodule_MNXM114 [mitochondrion] => 0.25 Nodule_ADP [cytosol] + Nodule_MNXM114 [cytosol] + 0.25 Nodule_MNXM1 [cytosol] + 0.25 Nodule_MNXM9 [cytosol]. Nodule_R_PRO_mc, no gene assigned.
- 0.25 Nodule_ATP [cytosol] + Nodule_MNXM114 [cytosol] => 0.25 Nodule_ADP [cytosol] + Nodule_MNXM114 [compartment p] + 0.25 Nodule_MNXM1 [cytosol] + 0.25 Nodule_MNXM9 [cytosol]. Nodule_R_PRO_cp, no gene assigned.
- 0.25 Nodule_ATP [cytosol] + Nodule_MNXM114 [compartment p] => 0.25 Nodule_ADP [cytosol] + Nodule_MNXM114 [cytosol] + 0.25 Nodule_MNXM1 [cytosol] + 0.25 Nodule_MNXM9 [cytosol]. Nodule_R_PRO_pc, no gene assigned.
- 0.25 Nodule_ATP [cytosol] + Nodule_MNXM89557 [cytosol] => 0.25 Nodule_ADP [cytosol] + 0.25 Nodule_MNXM1 [cytosol] + Nodule_MNXM89557 [compartment x] + 0.25 Nodule_MNXM9 [cytosol]. Nodule_R_GLT_cx, no gene assigned.
- 0.25 Nodule_ATP [cytosol] + Nodule_MNXM89557 [compartment x] => 0.25 Nodule_ADP [cytosol] + 0.25 Nodule_MNXM1 [cytosol] + Nodule_MNXM89557 [cytosol] + 0.25 Nodule_MNXM9 [cytosol]. Nodule_R_GLT_xc, no gene assigned.
- 0.25 Nodule_ATP [cytosol] + Nodule_MNXM23 [compartment p] => 0.25 Nodule_ADP [cytosol] + 0.25 Nodule_MNXM1 [cytosol] + Nodule_MNXM23 [cytosol] + 0.25 Nodule_MNXM9 [cytosol]. Nodule_R_PYRUVATE_pc, no gene assigned.
- 0.25 Nodule_ATP [cytosol] + Nodule_Pumped-PROTON [mitochondrion] => 0.25 Nodule_ADP [cytosol] + 0.25 Nodule_MNXM1 [cytosol] + Nodule_MNXM1 [mitochondrion] + 0.25 Nodule_MNXM9 [cytosol]. Nodule_R_UCP_mc, no gene assigned.
- 0.25 Nodule_ATP [cytosol] + Nodule_MNXM131 [cytosol] => 0.25 Nodule_ADP [cytosol] + Nodule_MNXM131 [compartment x] + 0.25 Nodule_MNXM1 [cytosol] + 0.25 Nodule_MNXM9 [cytosol]. Nodule_R_CIT_cx, no gene assigned.
- 0.25 Nodule_ATP [cytosol] + Nodule_MNXM131 [compartment x] => 0.25 Nodule_ADP [cytosol] + Nodule_MNXM131 [cytosol] + 0.25 Nodule_MNXM1 [cytosol] + 0.25 Nodule_MNXM9 [cytosol]. Nodule_R_CIT_xc, no gene assigned.
- 0.25 Nodule_ATP [cytosol] + Nodule_THREO-DS-ISO-CITRATE [cytosol] => 0.25 Nodule_ADP [cytosol] + 0.25 Nodule_MNXM1 [cytosol] + 0.25 Nodule_MNXM9 [cytosol] + Nodule_THREO-DS-ISO-CITRATE [compartment x]. Nodule_R_THREO-DS-ISO-CITRATE_cx, no gene assigned.
- 0.25 Nodule_ATP [cytosol] + Nodule_THREO-DS-ISO-CITRATE [compartment x] => 0.25 Nodule_ADP [cytosol] + 0.25 Nodule_MNXM1 [cytosol] + 0.25 Nodule_MNXM9 [cytosol] + Nodule_THREO-DS-ISO-CITRATE [cytosol]. Nodule_R_THREO-DS-ISO-CITRATE_xc, no gene assigned.
- Nodule_ATP [cytosol] + Nodule_DODECANOATE [cytosol] + Nodule_MNXM2 [cytosol] => Nodule_ADP [cytosol] + Nodule_DODECANOATE [compartment x] + Nodule_MNXM1 [cytosol] + Nodule_MNXM9 [cytosol]. Nodule_R_DODECANOATE_xc, no gene assigned.
- 0.25 Nodule_ATP [cytosol] + Nodule_GLC [compartment p] => 0.25 Nodule_ADP [cytosol] + Nodule_GLC [cytosol] + 0.25 Nodule_MNXM1 [cytosol] + 0.25 Nodule_MNXM9 [cytosol]. Nodule_R_GLC_pc, no gene assigned.
- Nodule_ATP [cytosol] + Nodule_LINOLEIC_ACID [cytosol] + Nodule_MNXM2 [cytosol] => Nodule_ADP [cytosol] + Nodule_LINOLEIC_ACID [compartment x] + Nodule_MNXM1 [cytosol] + Nodule_MNXM9 [cytosol]. Nodule_R_LINOLEIC_ACID_xc, no gene assigned.
- Nodule_ATP [cytosol] + Nodule_LINOLENIC_ACID [cytosol] + Nodule_MNXM2 [cytosol] => Nodule_ADP [cytosol] + Nodule_LINOLENIC_ACID [compartment x] + Nodule_MNXM1 [cytosol] + Nodule_MNXM9 [cytosol]. Nodule_R_LINOLENIC_ACID_xc, no gene assigned.
- Nodule_ATP [cytosol] + Nodule_MNXM2 [cytosol] + Nodule_OLEATE-CPD [cytosol] => Nodule_ADP [cytosol] + Nodule_MNXM1 [cytosol] + Nodule_MNXM9 [cytosol] + Nodule_OLEATE-CPD [compartment x]. Nodule_R_OLEATE_CPD_xc, no gene assigned.
- 2 Nodule_ATP [cytosol] + 2 Nodule_MNXM2 [cytosol] + Nodule_PALMITATE [cytosol] => 2 Nodule_ADP [cytosol] + 2 Nodule_MNXM1 [cytosol] + 2 Nodule_MNXM9 [cytosol] + Nodule_PALMITATE [compartment x]. Nodule_R_PALMITATE_rev_xc, no gene assigned.
- 2 Nodule_ATP [cytosol] + 2 Nodule_MNXM2 [cytosol] + Nodule_PALMITATE [compartment x] => 2 Nodule_ADP [cytosol] + 2 Nodule_MNXM1 [cytosol] + 2 Nodule_MNXM9 [cytosol] + Nodule_PALMITATE [cytosol]. Nodule_R_PALMITATE_xc, no gene assigned.
- 0.25 Nodule_ATP [cytosol] + Nodule_PALMITATE [cytosol] => 0.25 Nodule_ADP [cytosol] + 0.25 Nodule_MNXM1 [cytosol] + 0.25 Nodule_MNXM9 [cytosol] + Nodule_PALMITATE [compartment p]. Nodule_R_PALMITATE_cp, no gene assigned.
- 0.25 Nodule_ATP [cytosol] + Nodule_PALMITATE [compartment p] => 0.25 Nodule_ADP [cytosol] + 0.25 Nodule_MNXM1 [cytosol] + 0.25 Nodule_MNXM9 [cytosol] + Nodule_PALMITATE [cytosol]. Nodule_R_PALMITATE_pc, no gene assigned.
- Nodule_ATP [cytosol] + Nodule_MNXM2 [cytosol] + Nodule_STEARIC_ACID [cytosol] => Nodule_ADP [cytosol] + Nodule_MNXM1 [cytosol] + Nodule_MNXM9 [cytosol] + Nodule_STEARIC_ACID [compartment x]. Nodule_R_STEARIC_ACID_xc, no gene assigned.
- Bacteroid_MNXM3230 [extracellular space] + 0.25 Nodule_ATP [cytosol] => 0.25 Nodule_ADP [cytosol] + 0.25 Nodule_MNXM1 [cytosol] + Nodule_MNXM3230 [cytosol] + 0.25 Nodule_MNXM9 [cytosol]. EXCT_rev_MNXM3230[e], no gene assigned.
- 0.25 Nodule_ATP [cytosol] + Nodule_MNXM275 [cytosol] => Bacteroid_MNXM275 [extracellular space] + 0.25 Nodule_ADP [cytosol] + 0.25 Nodule_MNXM1 [cytosol] + 0.25 Nodule_MNXM9 [cytosol]. EXCT_for_MNXM275[e], no gene assigned.
- Bacteroid_MNXM275 [extracellular space] <=> Bacteroid_2pg [cytosol]. Bacteroid_2PGt, no gene assigned.
- Bacteroid_MNXM275 [extracellular space] + 0.25 Nodule_ATP [cytosol] => 0.25 Nodule_ADP [cytosol] + 0.25 Nodule_MNXM1 [cytosol] + Nodule_MNXM275 [cytosol] + 0.25 Nodule_MNXM9 [cytosol]. EXCT_rev_MNXM275[e], no gene assigned.
- Bacteroid_MNXM126 [extracellular space] + 0.25 Nodule_ATP [cytosol] => 0.25 Nodule_ADP [cytosol] + Nodule_MNXM126 [cytosol] + 0.25 Nodule_MNXM1 [cytosol] + 0.25 Nodule_MNXM9 [cytosol]. EXCT_rev_MNXM126[e], no gene assigned.
- Bacteroid_MNXM75 [extracellular space] + 0.25 Nodule_ATP [cytosol] => 0.25 Nodule_ADP [cytosol] + 0.25 Nodule_MNXM1 [cytosol] + Nodule_MNXM75 [cytosol] + 0.25 Nodule_MNXM9 [cytosol]. EXCT_rev_MNXM75[e], no gene assigned.
- 0.25 Nodule_ATP [cytosol] + Nodule_MNXM75 [cytosol] => 0.25 Nodule_ADP [cytosol] + 0.25 Nodule_MNXM1 [cytosol] + Nodule_MNXM75 [mitochondrion] + 0.25 Nodule_MNXM9 [cytosol]. Nodule_R_ACETALD_cm, no gene assigned.
- 0.25 Nodule_ATP [cytosol] + Nodule_MNXM75 [mitochondrion] => 0.25 Nodule_ADP [cytosol] + 0.25 Nodule_MNXM1 [cytosol] + Nodule_MNXM75 [cytosol] + 0.25 Nodule_MNXM9 [cytosol]. Nodule_R_ACETALD_mc, no gene assigned.
- Bacteroid_MNXM398 [extracellular space] + 0.25 Nodule_ATP [cytosol] => 0.25 Nodule_ADP [cytosol] + 0.25 Nodule_MNXM1 [cytosol] + Nodule_MNXM398 [cytosol] + 0.25 Nodule_MNXM9 [cytosol]. EXCT_rev_MNXM398[e], no gene assigned.
- Bacteroid_MNXM168 [extracellular space] + 0.25 Nodule_ATP [cytosol] => 0.25 Nodule_ADP [cytosol] + Nodule_MNXM168 [cytosol] + 0.25 Nodule_MNXM1 [cytosol] + 0.25 Nodule_MNXM9 [cytosol]. EXCT_rev_MNXM168[e], no gene assigned.
- Bacteroid_MNXM32 [extracellular space] + 0.25 Nodule_ATP [cytosol] => 0.25 Nodule_ADP [cytosol] + 0.25 Nodule_MNXM1 [cytosol] + Nodule_MNXM32 [cytosol] + 0.25 Nodule_MNXM9 [cytosol]. EXCT_rev_MNXM32[e], no gene assigned.
- Bacteroid_MNXM91126 [extracellular space] + 0.25 Nodule_ATP [cytosol] => 0.25 Nodule_ADP [cytosol] + 0.25 Nodule_MNXM1 [cytosol] + Nodule_MNXM91126 [cytosol] + 0.25 Nodule_MNXM9 [cytosol]. EXCT_rev_MNXM91126[e], no gene assigned.
- Bacteroid_MNXM70 [extracellular space] + 0.25 Nodule_ATP [cytosol] => 0.25 Nodule_ADP [cytosol] + 0.25 Nodule_MNXM1 [cytosol] + Nodule_MNXM70 [cytosol] + 0.25 Nodule_MNXM9 [cytosol]. EXCT_rev_MNXM70[e], no gene assigned.
- Nodule_L-CITRULLINE [cytosol] + Nodule_MNXM70 [mitochondrion] <=> Nodule_L-CITRULLINE [mitochondrion] + Nodule_MNXM70 [cytosol]. Nodule_R_ARG_CITRULLINE_mc, no gene assigned.
- Nodule_L-CITRULLINE [cytosol] + Nodule_MNXM134 [mitochondrion] <=> Nodule_L-CITRULLINE [mitochondrion] + Nodule_MNXM134 [cytosol]. Nodule_R_HIS_CITRULLINE_mc, no gene assigned.
- Nodule_L-CITRULLINE [cytosol] + Nodule_MNXM78 [mitochondrion] <=> Nodule_L-CITRULLINE [mitochondrion] + Nodule_MNXM78 [cytosol]. Nodule_R_LYS_CITRULLINE_mc, no gene assigned.
- Nodule_L-CITRULLINE [cytosol] + Nodule_MNXM89689 [mitochondrion] <=> Nodule_L-CITRULLINE [mitochondrion] + Nodule_MNXM89689 [cytosol]. Nodule_R_ORNITHINE_CITRULLINE_mc, no gene assigned.
- Nodule_MNXM70 [mitochondrion] + Nodule_MNXM89689 [cytosol] <=> Nodule_MNXM70 [cytosol] + Nodule_MNXM89689 [mitochondrion]. Nodule_R_ARG_ORNITHINE_mc, no gene assigned.
- Nodule_MNXM134 [cytosol] + Nodule_MNXM70 [mitochondrion] <=> Nodule_MNXM134 [mitochondrion] + Nodule_MNXM70 [cytosol]. Nodule_R_ARG_HIS_mc, no gene assigned.
- Nodule_MNXM134 [mitochondrion] + Nodule_MNXM89689 [cytosol] <=> Nodule_MNXM134 [cytosol] + Nodule_MNXM89689 [mitochondrion]. Nodule_R_HIS_ORNITHINE_mc, no gene assigned.
- Nodule_MNXM134 [cytosol] + Nodule_MNXM78 [mitochondrion] <=> Nodule_MNXM134 [mitochondrion] + Nodule_MNXM78 [cytosol]. Nodule_R_LYS_HIS_mc, no gene assigned.
- Nodule_MNXM70 [mitochondrion] + Nodule_MNXM78 [cytosol] <=> Nodule_MNXM70 [cytosol] + Nodule_MNXM78 [mitochondrion]. Nodule_R_ARG_LYS_mc, no gene assigned.
- 0.25 Nodule_ATP [cytosol] + Nodule_MNXM70 [cytosol] => 0.25 Nodule_ADP [cytosol] + 0.25 Nodule_MNXM1 [cytosol] + Nodule_MNXM70 [mitochondrion] + 0.25 Nodule_MNXM9 [cytosol]. Nodule_R_ARG_cm, no gene assigned.
- 0.25 Nodule_ATP [cytosol] + Nodule_MNXM70 [mitochondrion] => 0.25 Nodule_ADP [cytosol] + 0.25 Nodule_MNXM1 [cytosol] + Nodule_MNXM70 [cytosol] + 0.25 Nodule_MNXM9 [cytosol]. Nodule_R_ARG_mc, no gene assigned.
- Nodule_MNXM78 [mitochondrion] + Nodule_MNXM89689 [cytosol] <=> Nodule_MNXM78 [cytosol] + Nodule_MNXM89689 [mitochondrion]. Nodule_R_LYS_ORNITHINE_mc, no gene assigned.
- 0.25 Nodule_ATP [cytosol] + Nodule_MNXM78 [cytosol] => 0.25 Nodule_ADP [cytosol] + 0.25 Nodule_MNXM1 [cytosol] + Nodule_MNXM78 [compartment p] + 0.25 Nodule_MNXM9 [cytosol]. Nodule_R_LYS_cp, no gene assigned.
- 0.25 Nodule_ATP [cytosol] + Nodule_MNXM78 [compartment p] => 0.25 Nodule_ADP [cytosol] + 0.25 Nodule_MNXM1 [cytosol] + Nodule_MNXM78 [cytosol] + 0.25 Nodule_MNXM9 [cytosol]. Nodule_R_LYS_pc, no gene assigned.
- 0.25 Nodule_ATP [cytosol] + Nodule_MNXM134 [cytosol] => 0.25 Nodule_ADP [cytosol] + Nodule_MNXM134 [compartment p] + 0.25 Nodule_MNXM1 [cytosol] + 0.25 Nodule_MNXM9 [cytosol]. Nodule_R_HIS_cp, no gene assigned.
- 0.25 Nodule_ATP [cytosol] + Nodule_MNXM134 [compartment p] => 0.25 Nodule_ADP [cytosol] + Nodule_MNXM134 [cytosol] + 0.25 Nodule_MNXM1 [cytosol] + 0.25 Nodule_MNXM9 [cytosol]. Nodule_R_HIS_pc, no gene assigned.
- Nodule_L-CITRULLINE [cytosol] + Nodule_MNXM89689 [compartment p] <=> Nodule_L-CITRULLINE [compartment p] + Nodule_MNXM89689 [cytosol]. Nodule_R_ORNITHINE_CITRULLINE_pc, no gene assigned.
- 0.25 Nodule_ATP [cytosol] + Nodule_L-CITRULLINE [compartment p] => 0.25 Nodule_ADP [cytosol] + Nodule_L-CITRULLINE [cytosol] + 0.25 Nodule_MNXM1 [cytosol] + 0.25 Nodule_MNXM9 [cytosol]. Nodule_R_L-CITRULLINE_pc, no gene assigned.
- 0.25 Nodule_ATP [cytosol] + Nodule_L-CITRULLINE [cytosol] => 0.25 Nodule_ADP [cytosol] + Nodule_L-CITRULLINE [compartment p] + 0.25 Nodule_MNXM1 [cytosol] + 0.25 Nodule_MNXM9 [cytosol]. Nodule_R_L-CITRULLINE_cp, no gene assigned.
- Bacteroid_MNXM147 [extracellular space] + 0.25 Nodule_ATP [cytosol] => 0.25 Nodule_ADP [cytosol] + Nodule_MNXM147 [cytosol] + 0.25 Nodule_MNXM1 [cytosol] + 0.25 Nodule_MNXM9 [cytosol]. EXCT_rev_MNXM147[e], no gene assigned.
- Bacteroid_MNXM974 [extracellular space] + 0.25 Nodule_ATP [cytosol] => 0.25 Nodule_ADP [cytosol] + 0.25 Nodule_MNXM1 [cytosol] + Nodule_MNXM974 [cytosol] + 0.25 Nodule_MNXM9 [cytosol]. EXCT_rev_MNXM974[e], no gene assigned.
- Bacteroid_MNXM42 [extracellular space] + 0.25 Nodule_ATP [cytosol] => 0.25 Nodule_ADP [cytosol] + 0.25 Nodule_MNXM1 [cytosol] + Nodule_MNXM42 [cytosol] + 0.25 Nodule_MNXM9 [cytosol]. EXCT_rev_MNXM42[e], no gene assigned.
- Bacteroid_MNXM1142 [extracellular space] + 0.25 Nodule_ATP [cytosol] => 0.25 Nodule_ADP [cytosol] + Nodule_MNXM1142 [cytosol] + 0.25 Nodule_MNXM1 [cytosol] + 0.25 Nodule_MNXM9 [cytosol]. EXCT_rev_MNXM1142[e], no gene assigned.
- Bacteroid_MNXM90 [extracellular space] + 0.25 Nodule_ATP [cytosol] => 0.25 Nodule_ADP [cytosol] + 0.25 Nodule_MNXM1 [cytosol] + Nodule_MNXM90 [cytosol] + 0.25 Nodule_MNXM9 [cytosol]. EXCT_rev_MNXM90[e], no gene assigned.
- Bacteroid_MNXM229 [extracellular space] + 0.25 Nodule_ATP [cytosol] => 0.25 Nodule_ADP [cytosol] + 0.25 Nodule_MNXM1 [cytosol] + Nodule_MNXM229 [cytosol] + 0.25 Nodule_MNXM9 [cytosol]. EXCT_rev_MNXM229[e], no gene assigned.
- Bacteroid_MNXM131 [extracellular space] + 0.25 Nodule_ATP [cytosol] => 0.25 Nodule_ADP [cytosol] + Nodule_MNXM131 [cytosol] + 0.25 Nodule_MNXM1 [cytosol] + 0.25 Nodule_MNXM9 [cytosol]. EXCT_rev_MNXM131[e], no gene assigned.
- Bacteroid_MNXM761 [extracellular space] + 0.25 Nodule_ATP [cytosol] => 0.25 Nodule_ADP [cytosol] + 0.25 Nodule_MNXM1 [cytosol] + Nodule_MNXM761 [cytosol] + 0.25 Nodule_MNXM9 [cytosol]. EXCT_rev_MNXM761[e], no gene assigned.
- Bacteroid_MNXM1191 [extracellular space] + 0.25 Nodule_ATP [cytosol] => 0.25 Nodule_ADP [cytosol] + Nodule_MNXM1191 [cytosol] + 0.25 Nodule_MNXM1 [cytosol] + 0.25 Nodule_MNXM9 [cytosol]. EXCT_rev_MNXM1191[e], no gene assigned.
- Bacteroid_MNXM55 [extracellular space] + 0.25 Nodule_ATP [cytosol] => 0.25 Nodule_ADP [cytosol] + 0.25 Nodule_MNXM1 [cytosol] + Nodule_MNXM55 [cytosol] + 0.25 Nodule_MNXM9 [cytosol]. EXCT_rev_MNXM55[e], no gene assigned.
- 0.25 Nodule_ATP [cytosol] + Nodule_MNXM55 [cytosol] => 0.25 Nodule_ADP [cytosol] + 0.25 Nodule_MNXM1 [cytosol] + Nodule_MNXM55 [mitochondrion] + 0.25 Nodule_MNXM9 [cytosol]. Nodule_R_CYS_cm, no gene assigned.
- 0.25 Nodule_ATP [cytosol] + Nodule_MNXM55 [mitochondrion] => 0.25 Nodule_ADP [cytosol] + 0.25 Nodule_MNXM1 [cytosol] + Nodule_MNXM55 [cytosol] + 0.25 Nodule_MNXM9 [cytosol]. Nodule_R_CYS_mc, no gene assigned.
- 0.25 Nodule_ATP [cytosol] + Nodule_MNXM55 [cytosol] => 0.25 Nodule_ADP [cytosol] + 0.25 Nodule_MNXM1 [cytosol] + Nodule_MNXM55 [compartment p] + 0.25 Nodule_MNXM9 [cytosol]. Nodule_R_CYS_cp, no gene assigned.
- 0.25 Nodule_ATP [cytosol] + Nodule_MNXM55 [compartment p] => 0.25 Nodule_ADP [cytosol] + 0.25 Nodule_MNXM1 [cytosol] + Nodule_MNXM55 [cytosol] + 0.25 Nodule_MNXM9 [cytosol]. Nodule_R_CYS_pc, no gene assigned.
- Bacteroid_MNXM460 [extracellular space] + 0.25 Nodule_ATP [cytosol] => 0.25 Nodule_ADP [cytosol] + 0.25 Nodule_MNXM1 [cytosol] + Nodule_MNXM460 [cytosol] + 0.25 Nodule_MNXM9 [cytosol]. EXCT_rev_MNXM460[e], no gene assigned.
- 0.25 Nodule_ATP [cytosol] + Nodule_MNXM303 [cytosol] => Bacteroid_MNXM303 [extracellular space] + 0.25 Nodule_ADP [cytosol] + 0.25 Nodule_MNXM1 [cytosol] + 0.25 Nodule_MNXM9 [cytosol]. EXCT_for_MNXM303[e], no gene assigned.
- Bacteroid_MNXM303 [extracellular space] <=> Bacteroid_etoh [cytosol]. Bacteroid_ETOHt, no gene assigned.
- Bacteroid_MNXM303 [extracellular space] + 0.25 Nodule_ATP [cytosol] => 0.25 Nodule_ADP [cytosol] + 0.25 Nodule_MNXM1 [cytosol] + Nodule_MNXM303 [cytosol] + 0.25 Nodule_MNXM9 [cytosol]. EXCT_rev_MNXM303[e], no gene assigned.
- Bacteroid_MNXM56 [extracellular space] + 0.25 Nodule_ATP [cytosol] => 0.25 Nodule_ADP [cytosol] + 0.25 Nodule_MNXM1 [cytosol] + Nodule_MNXM56 [cytosol] + 0.25 Nodule_MNXM9 [cytosol]. EXCT_rev_MNXM56[e], no gene assigned.
- 0.25 Nodule_ATP [cytosol] + Nodule_MNXM111 [cytosol] => Bacteroid_MNXM111 [extracellular space] + 0.25 Nodule_ADP [cytosol] + 0.25 Nodule_MNXM1 [cytosol] + 0.25 Nodule_MNXM9 [cytosol]. EXCT_for_MNXM111[e], no gene assigned.
- Bacteroid_MNXM111 [extracellular space] => Bacteroid_fe2 [cytosol]. Bacteroid_FE2t, encoded by Bacteroid_blr3904 or (Bacteroid_blr4504 and Bacteroid_bll7968) or (Bacteroid_bsr6522 and Bacteroid_blr6523).
- Bacteroid_MNXM111 [extracellular space] + 0.25 Nodule_ATP [cytosol] => 0.25 Nodule_ADP [cytosol] + Nodule_MNXM111 [cytosol] + 0.25 Nodule_MNXM1 [cytosol] + 0.25 Nodule_MNXM9 [cytosol]. EXCT_rev_MNXM111[e], no gene assigned.
- Bacteroid_MNXM40586 [extracellular space] + 0.25 Nodule_ATP [cytosol] => 0.25 Nodule_ADP [cytosol] + 0.25 Nodule_MNXM1 [cytosol] + Nodule_MNXM40586 [cytosol] + 0.25 Nodule_MNXM9 [cytosol]. EXCT_rev_MNXM40586[e], no gene assigned.
- Bacteroid_MNXM93 [extracellular space] + 0.25 Nodule_ATP [cytosol] => 0.25 Nodule_ADP [cytosol] + 0.25 Nodule_MNXM1 [cytosol] + Nodule_MNXM93 [cytosol] + 0.25 Nodule_MNXM9 [cytosol]. EXCT_rev_MNXM93[e], no gene assigned.
- 0.25 Nodule_ATP [cytosol] + Nodule_MNXM93 [cytosol] => 0.25 Nodule_ADP [cytosol] + 0.25 Nodule_MNXM1 [cytosol] + Nodule_MNXM93 [compartment p] + 0.25 Nodule_MNXM9 [cytosol]. Nodule_R_FUM_cp, no gene assigned.
- 0.25 Nodule_ATP [cytosol] + Nodule_MNXM93 [compartment p] => 0.25 Nodule_ADP [cytosol] + 0.25 Nodule_MNXM1 [cytosol] + Nodule_MNXM93 [cytosol] + 0.25 Nodule_MNXM9 [cytosol]. Nodule_R_FUM_pc, no gene assigned.